One subsystem of Mycobacterium tuberculosis H37Rv.seed (wupeng1998/PEAR), a genome-scale metabolic model of Mycobacterium tuberculosis: 6 reactions and 8 genes.
The model file names no subsystems; reactions are grouped by the subsystem or pathway that their identifiers have in BiGG, VMH, KEGG or MetaCyc, so a group may be only a fragment of its pathway.

- GDP-mannose -> H2O + GDP-4-dehydro-D-rhamnose in the cytosol. GDP-mannose 4,6-hydro-lyase (GDP-4-dehydro-6-deoxy-D-mannose-forming) (EC 4.2.1.47), encoded by YP_177649.1 or NP_216027.1 or NP_214626.1.
- NADP + GDP-L-fucose <-> NADPH + H+ + GDP-4-dehydro-D-rhamnose in the cytosol. GDP-L-fucose:NADP+ 4-oxidoreductase (3,5-epimerizing) (EC 1.1.1.271), encoded by NP_216028.1.
- ATP + D-fructose-1-phosphate -> ADP + H+ + D-fructose-1,6-bisphosphate in the cytosol. ATP:D-fructose-1-phosphate 6-phosphotransferase (EC 2.7.1.56), encoded by NP_216545.1.
- D-fructose-1-phosphate <-> Glycerone-phosphate + D-Glyceraldehyde in the cytosol. D-Fructose 1-phosphate D-glyceraldehyde-3-phosphate-lyase (EC 4.1.2.13), encoded by NP_214877.1.
- D-mannose-6-phosphate <-> D-Mannose1-phosphate in the cytosol. D-Mannose 6-phosphate 1,6-phosphomutase (EC 5.4.2.8), encoded by NP_217774.1 or NP_217825.1.
- D-mannose-6-phosphate -> 6-O-phosphonato-beta-D-fructofuranose in the cytosol. D-mannose-6-phosphate aldose-ketose-isomerase (EC 5.3.1.8), no gene assigned.

Subsystem: Fructose and mannose metabolism